One subsystem of blankName (saracardoso/Metabolic_Models), a genome-scale metabolic model of Homo sapiens: 57 reactions and 31 genes.

1. MAR01437, EC 2.3.3.10
   acetoacetyl-CoA + acetyl-CoA + H2O => CoA + H+ + HMG-CoA  (cytosol)
   Genes: HMGCS1
   Evidence: PMID 7913309, 11087424, 11108725, 1358203, 7893153

2. MAR01451, EC 4.1.1.33
   (R)-5-diphosphomevalonate + ATP => ADP + CO2 + isopentenyl-pPP + Pi  (cytosol)
   Genes: MVD
   Evidence: PMID 8626466, 11108725, 12121718, 12520181, 12736493, 12913254, 14972328, 15467276, 17180682, 8626466, 9375384

3. MAR01457, EC 2.5.1.1, 2.5.1.10, 2.5.1.29
   dimethylallyl-PP + isopentenyl-pPP => geranyl-PP + PPi  (cytosol)
   Genes: GGPS1 or FDPS
   Evidence: PMID 10026212, 9741684, 16684881, 11108725, 12121718, 17180682, 7295734, 8119922, 8188698

4. MAR01460, EC 2.5.1.1, 2.5.1.10, 2.5.1.29
   geranyl-PP + isopentenyl-pPP => farnesyl-PP + PPi  (cytosol)
   Genes: GGPS1 or FDPS
   Evidence: PMID 10026212, 9741684, 16684881, 11108725, 12121718, 17180682, 7295734, 8119922, 8188698

5. MAR01531, EC 1.14.13.15
   H+ + NADH + O2 + provitamin D3 => 27alpha-hydroxy-7-dehydrocholesterol + H2O + NAD+  (cytosol)
   Genes: CYP27A1
   Evidence: PMID 11254748, 12581873 Closed in the default model.

6. MAR01570, EC 1.3.1.72
   H+ + NADPH + zymosterol => cholestenol + NADP+  (cytosol)
   Genes: DHCR24
   Evidence: PMID 12162789, 9291139, 9638657

7. MAR01577, EC 4.1.3.4
   HMG-CoA => acetoacetate + acetyl-CoA  (mitochondria)
   Genes: HMGCL or HMGCLL1
   Evidence: PMID 8440722, 164460, 8440722 Closed in the default model.

8. MAR01576, EC 6.2.1.16
   acetoacetate + ATP + CoA => acetoacetyl-CoA + AMP + PPi  (mitochondria)
   Genes: AACS
   Evidence: PMID 4073493 Closed in the default model.

9. MAR03105, EC 2.3.1.9
   acetoacetyl-CoA + CoA <=> 2 acetyl-CoA  (peroxisome)
   Genes: ACAT2
   Evidence: PMID 10064897, 10806397, 1121274, 11330060, 15733928, 1679347, 16927236, 17236799, 1735445, 1979337, 3194209, 6131897, 6378901, 7911016, 8241273

10. MAR04630, EC 1.1.1.34
   2 H+ + HMG-CoA + 2 NADPH => (R)-mevalonate + CoA + 2 NADP+  (peroxisome)
   Genes: HMGCR
   Evidence: PMID 10698924, 11108725, 12454262, 3745272, 3883347 Closed in the default model.

11. Mevalonate Kinase (ATP), EC 2.7.1.36
   (R)-mevalonate + ATP => ADP + H+ + (R)-5-phosphomevalonate  (peroxisome)
   Genes: MVK
   Evidence: PMID 11111079

12. Phosphomevalonate Kinase, EC 2.7.4.2
   ATP + (R)-5-phosphomevalonate => ADP + (R)-5-diphosphomevalonate  (peroxisome)
   Genes: PMVK
   Evidence: PMID 11111079

13. Diphosphomevalonate Decarboxylase, EC 4.1.1.33
   ATP + (R)-5-diphosphomevalonate => ADP + CO2 + isopentenyl-pPP + Pi  (peroxisome)
   Genes: MVD
   Evidence: PMID 8188698

14. Dimethylallyltranstransferase, EC 2.5.1.1
   isopentenyl-pPP + dimethylallyl-PP => PPi + geranyl-PP  (peroxisome)
   Genes: FDPS
   Evidence: PMID 8188698

15. Geranyltranstransferase, EC 2.5.1.10
   isopentenyl-pPP + geranyl-PP => PPi + farnesyl-PP  (peroxisome)
   Genes: FDPS
   Evidence: PMID 8188698

16. Isopentenyl-Diphosphate D-Isomerase, EC 5.3.3.2
   isopentenyl-pPP <=> dimethylallyl-PP  (peroxisome)
   Genes: IDI1 or IDI2
   Evidence: PMID 11111079

17. Hydroxymethylglutaryl Coenzyme A Lyase, EC 4.1.3.4
   HMG-CoA => acetyl-CoA + acetoacetate  (peroxisome)
   Genes: HMGCL
   Evidence: PMID 11111079 Closed in the default model.

18. Cytochrome P450 Lanosterol 14-Alpha-Demethylase (NADP), EC 1.14.14.1
   2 H+ + lanosterol + 3 NADPH + 3 O2 => 4,4-dimethyl-5alpha-cholesta-8,14,24-trien-3beta-ol + formate + 4 H2O + 3 NADP+  (cytosol)
   Genes: CYP4F8
   Evidence: PMID 10405341

19. Cholesterol Monooxygenase
   cholesterol + H+ + NADPH + O2 => H2O + NADP+ + 20-hydroxycholesterol  (mitochondria)
   Evidence: PMID 1525048 Closed in the default model.

20. Squalene Synthase, EC 2.5.1.21
   H+ + NADPH + 2 farnesyl-PP => NADP+ + 2 PPi + squalene  (endoplasmic reticulum)
   Genes: FDFT1
   Evidence: PMID 1318747

21. Squalene Epoxidase, Endoplasmic Reticular (NADP), EC 1.14.99.7
   H+ + NADPH + O2 + squalene => H2O + NADP+ + squalene 2,3-oxide  (endoplasmic reticulum)
   Genes: SQLE
   Evidence: PMID 1964954

22. Lanosterol Synthase, EC 5.4.99.7
   squalene 2,3-oxide => lanosterol  (endoplasmic reticulum)
   Genes: LSS
   Evidence: PMID 17925399, 17925400, 18830876, 18830877

23. Lanosterol, NADPH:Oxygen Oxidoreductase (14-Methyl Cleaving), EC 1.14.13.70
   2 H+ + 3 NADPH + 3 O2 + lanosterol => formate + 4 H2O + 3 NADP+ + 4,4-dimethyl-5alpha-cholesta-8,14,24-trien-3beta-ol  (endoplasmic reticulum)
   Genes: CYP51A1
   Evidence: PMID 11969204, 7946524

24. C-14 Sterol Reductase, EC 1.3.1.70
   H+ + NADPH + 4,4-dimethyl-5alpha-cholesta-8,14,24-trien-3beta-ol => NADP+ + 14-demethyllanosterol  (endoplasmic reticulum)
   Genes: TM7SF2
   Evidence: PMID 16784888 Closed in the default model.

25. C-4 Sterol Methyl Oxidase (4, 4-Dimethylzymosterol), EC 4.2.1.17
   3 H+ + 3 NADPH + 3 O2 + 14-demethyllanosterol => 4 H2O + 3 NADP+ + 4alpha-carboxy-4beta-methyl-5alpha-cholesta-8,24-dien-3beta-ol  (endoplasmic reticulum)
   Genes: MSMO1 Closed in the default model.

26. C-3 Sterol Dehydrogenase (4-Methylzymosterol)
   NADP+ + 4alpha-carboxy-4beta-methyl-5alpha-cholesta-8,24-dien-3beta-ol => CO2 + H+ + NADPH + 3-keto-4-methylzymosterol  (endoplasmic reticulum)
   Genes: NSDHL
   Evidence: PMID 10710235, 14506130

27. C-4 Methyl Sterol Oxidase
   NADP+ + O2 + 3-keto-4-methylzymosterol => CO2 + H+ + NADPH + Zymosterol Intermediate 2  (endoplasmic reticulum)
   Genes: NSDHL

28. C-3 Sterol Keto Reductase (Zymosterol), EC 4.2.1.17
   H+ + NADPH + Zymosterol Intermediate 2 => NADP+ + zymosterol  (endoplasmic reticulum)
   Genes: HSD17B4
   Evidence: PMID 12829805

29. 3-Beta-Hydroxysteroid-Delta (8), Delta (7)-Isomerase, EC 5.3.3.5
   zymosterol => 5alpha-cholesta-7,24-dien-3beta-ol  (endoplasmic reticulum)
   Genes: EBP
   Evidence: PMID 10391219

30. Lathosterol Oxidase, EC 1.3.3.2
   H+ + NADPH + O2 + 5alpha-cholesta-7,24-dien-3beta-ol => 2 H2O + NADP+ + 7-dehydrodesmosterol  (endoplasmic reticulum)
   Genes: SC5D
   Evidence: PMID 10344195

31. 7-Dehydrocholesterol Reductase, EC 1.3.1.21
   H+ + NADPH + 7-dehydrodesmosterol => NADP+ + desmosterol  (endoplasmic reticulum)
   Genes: DHCR7
   Evidence: PMID 9465114

32. 24-Dehydrocholesterol Reductase [Precursor], EC 2.3.1.42
   FADH2 + desmosterol => cholesterol + FAD  (endoplasmic reticulum)
   Genes: DHCR24
   Evidence: PMID 17984220, 19520779, 19520780

33. Desmosterol Reductase
   H+ + NADPH + desmosterol => cholesterol + NADP+  (endoplasmic reticulum)
   Genes: DHCR24
   Evidence: PMID 17015489, 18216769, 6833883, 11229876

34. Lanosterol D24-Reductase, EC 1.3.1.72
   NADP+ + lathosterol <=> H+ + NADPH + 5alpha-cholesta-7,24-dien-3beta-ol  (endoplasmic reticulum)
   Genes: DHCR24
   Evidence: PMID 7946524

35. Delta24-Sterol Reductase, EC 1.3.1.72
   H+ + NADPH + zymosterol <=> NADP+ + cholestenol  (endoplasmic reticulum)
   Genes: DHCR24
   Evidence: PMID 12162789, 9291139, 9638657

36. 3-Beta-Hydroxysteroid-Delta (8), Delta (7)-Isomerase, EC 5.3.3.5
   cholestenol => lathosterol  (endoplasmic reticulum)
   Genes: EBP
   Evidence: PMID 10391219

37. Lathosterol Oxidase, EC 1.3.3.2
   H+ + NADPH + O2 + lathosterol => 2 H2O + NADP+ + provitamin D3  (endoplasmic reticulum)
   Genes: SC5D or CYP7A1
   Evidence: PMID 10344195

38. 7-Dehydrocholesterol Reductase, EC 1.3.1.21
   H+ + NADPH + provitamin D3 => cholesterol + NADP+  (endoplasmic reticulum)
   Genes: DHCR7
   Evidence: PMID 15670717

39. 5Alpha-Cholest-7-En-3Beta-Ol Delta7-Delta8-Isomerase, EC 5.3.3.5
   lathosterol <=> cholestenol  (endoplasmic reticulum)
   Genes: EBP
   Evidence: PMID 12133002, 4475632, 5810070

40. C-4 Methyl Sterol Oxidase
   NAD+ + O2 + 3-keto-4-methylzymosterol => CO2 + H+ + NADH + Zymosterol Intermediate 2  (endoplasmic reticulum)
   Genes: MSMO1 or NSDHL

41. Hydroxysteroid (17-Beta) Dehydrogenase 7, EC 1.1.1.270
   3 H+ + NADP+ + 3-keto-4-methylzymosterol <=> NADPH + 4alpha-methylzymosterol  (endoplasmic reticulum)
   Genes: HSD17B7
   Evidence: PMID 10544267, 12732193, 12829805

42. Biosynthesis of Steroids Enzyme Catalyzed
   2 H2O + 4alpha-methylzymosterol => CO2 + 6 H+ + zymosterol  (endoplasmic reticulum)
   Evidence: PMID 11108725

43. C-3 Sterol Dehydrogenase (4-Methylzymosterol)
   NAD+ + 4alpha-carboxy-4beta-methyl-5alpha-cholesta-8,24-dien-3beta-ol => CO2 + H+ + NADH + 3-keto-4-methylzymosterol  (endoplasmic reticulum)
   Genes: NSDHL
   Evidence: PMID 12829805

44. 4, 4-Dimethyl-5A-Cholesta-8, 24-Dien-3B-Ol:NADP+ D14-Oxidoreductase, EC 1.3.1.70
   NADP+ + 14-demethyllanosterol <=> H+ + NADPH + 4,4-dimethyl-5alpha-cholesta-8,14,24-trien-3beta-ol  (endoplasmic reticulum)
   Genes: TM7SF2
   Evidence: PMID 11969204, 7946524

45. Methylsterol Monooxygenase, EC 1.14.13.72
   H+ + NADPH + 2 O2 + 14-demethyllanosterol => 2 H2O + NADP+ + 4alpha-carboxy-4beta-methyl-5alpha-cholesta-8,24-dien-3beta-ol  (endoplasmic reticulum)
   Evidence: PMID 14653780, 6299366, 7430141

46. Presqualene Diphosphate:Farnesyl-Diphosphate Farnesyltransferase, EC 2.5.1.21
   H+ + NADPH + presqualene-PP <=> NADP+ + PPi + squalene  (endoplasmic reticulum)
   Genes: FDFT1
   Evidence: PMID 10449533, 1527001, 7864626, 8509416

47. Farnesyl-Diphosphate:Farnesyl-Diphosphate Farnesyltransferase, EC 2.5.1.21
   2 farnesyl-PP <=> PPi + presqualene-PP  (endoplasmic reticulum)
   Genes: FDFT1
   Evidence: PMID 11108725, 1527001, 17180682, 7864626, 8509416

48. RE3180C
   3 24,25-dihydrolanosterol + CO2 => 2 H2O + 3 4,4-Dimethylcholesta-8(9),14-Dien-3Beta-Ol + 4 One Carbon Unit  (cytosol)
   Evidence: PMID 11111101 Closed in the default model.

49. Delta14-Sterol Reductase, EC 1.3.1.70
   H+ + NADPH + 4,4-Dimethylcholesta-8(9),14-Dien-3Beta-Ol => 4,4-dimethyl-5alpha-cholesta-8-en-3-beta-ol + NADP+  (cytosol)
   Genes: TM7SF2
   Evidence: PMID 11111101 Closed in the default model.

50. RE3181C
   CO2 + 3 lanosterol => 3 4,4-dimethyl-5alpha-cholesta-8,14,24-trien-3beta-ol + 2 H2O + 4 One Carbon Unit  (cytosol)
   Evidence: PMID 11111101 Closed in the default model.

51. Hydrolysis of 1-Gamma-Linolenoyl-Cholesterol, Cholesterol-Ester (18:3, Delta 6, 9, 12), EC 3.1.1.13
   H2O + 1-Gamma-Linolenoyl-Cholesterol, Cholesterol-Ester (18:3, Delta 6, 9, 12) => cholesterol + gamma-linolenate + H+  (lysosome)
   Genes: LIPA or CEL
   Evidence: PMID 377822 Closed in the default model.

52. Hydrolysis of 1-Linoleoyl-Cholesterol, Cholesterol-Ester (18:2, Delta 9, 12), EC 3.1.1.13
   H2O + 1-Linoleoyl-Cholesterol, Cholesterol-Ester (18:2, Delta 9, 12) => cholesterol + H+ + linoleate  (lysosome)
   Genes: LIPA or CEL
   Evidence: PMID 377822 Closed in the default model.

53. Hydrolysis of 1-Vaccenoyl-Cholesterol, Cholesterol-Ester (18:1, Delta 11), EC 3.1.1.13
   H2O + 1-Vaccenoyl-Cholesterol, Cholesterol-Ester (18:1, Delta 11) => cholesterol + cis-vaccenic acid + H+  (lysosome)
   Genes: LIPA or CEL
   Evidence: PMID 377822 Closed in the default model.

54. Hydrolysis of 1-Timnodnoyl-Cholesterol, Cholesterol-Ester (20:5, Delta 5, 8, 11, 14, 17), EC 3.1.1.13
   H2O + 1-Timnodnoyl-Cholesterol, Cholesterol-Ester (20:5, Delta 5,8,11,14,17) => cholesterol + EPA + H+  (lysosome)
   Genes: LIPA or CEL
   Evidence: PMID 377822 Closed in the default model.

55. Hydrolysis of Cholesteryl Arachidonate, Cholesterol-Ester (20:4, Delta 5, 8, 11, 14), EC 3.1.1.13
   H2O + Cholesteryl Arachidonate, Cholesterol-Ester (20:4, Delta 5,8,11,14) => arachidonate + cholesterol + H+  (lysosome)
   Genes: LIPA or CEL
   Evidence: PMID 377822 Closed in the default model.

56. Hydrolysis of Cholesteryl Docosahexanoate, Cholesterol-Ester (22:6, Delta 4, 7, 10, 13, 16, 19), EC 3.1.1.13
   H2O + Cholesteryl Docosahexanoate, Cholesterol-Ester (22:6, Delta 4,7,10,13,16,19) => cholesterol + DHA + H+  (lysosome)
   Genes: LIPA or CEL
   Evidence: PMID 377822 Closed in the default model.

57. Formation of Mevalonate-Lactone
   (R)-mevalonate + H+ => H2O + Mevalonate-Lactone  (cytosol)
   Evidence: PMID 11522061 Closed in the default model.

Subsystem: Cholesterol metabolism